Folate Metabolism in an organism or community that the file does not name
Subsystem of B. Blattela germanica iCG238 (domvie/RobustQ), a genome-scale metabolic model of an organism or community that the file does not name. It holds 5 reactions and 6 genes.

- Glycolaldehyde + H2O + Nicotinamide adenine dinucleotide -> Glycolate C2H3O3 + 2 H+ + Nicotinamide adenine dinucleotide - reduced in the cytosol. Glycolaldehyde dehydrogenase (EC 1.2.1.21), no gene assigned.
- Glycine + Nicotinamide adenine dinucleotide + 5,6,7,8-Tetrahydrofolate <-> CO2 + 5,10-Methylenetetrahydrofolate + Nicotinamide adenine dinucleotide - reduced + Ammonium in the cytosol. Glycine Cleavage System (EC 1.4.4.2, 1.8.1.4, 2.1.2.10), encoded by (BLBBGE_147) and (BLBBGE_616) and (BLBBGE_188) and (BLBBGE_418).
- 5,10-Methylenetetrahydrofolate + Nicotinamide adenine dinucleotide phosphate <-> H+ + 5,10-Methenyltetrahydrofolate + Nicotinamide adenine dinucleotide phosphate - reduced in the cytosol. methylenetetrahydrofolate dehydrogenase (NADP) (EC 1.5.1.5), encoded by BLBBGE_442.
- H2O + 5,10-Methenyltetrahydrofolate <-> 10-Formyltetrahydrofolate in the cytosol. methenyltetrahydrofolate cyclohydrolase (EC 3.5.4.9), encoded by BLBBGE_442.
- H+ + 5,10-Methylenetetrahydrofolate + Nicotinamide adenine dinucleotide - reduced <-> 5-Methyltetrahydrofolate + Nicotinamide adenine dinucleotide in the cytosol. _5,10-methylenetetrahydrofolate reductase (NADH) (EC 1.5.1.20), encoded by BLBBGE_445.